One subsystem of Tepidimicrobiaceae_MAG_06__testmultiplegenomes_RAST_fbamodel_SEED_model (TheMEMOLab/SalmonMicrobialGenomeAtlas_SMGA), a genome-scale metabolic model of an organism or community that the file does not name: 16 reactions and 18 genes.
The model file names no subsystems; reactions are grouped by the subsystem or pathway that their identifiers have in BiGG, VMH, KEGG or MetaCyc, so a group may be only a fragment of its pathway.

1. ATP:L-aspartate 4-phosphotransferase, EC 2.7.2.4
   ATP + L-Aspartate <-> ADP + 4-Phospho-L-aspartate  (cytosol_0)
   Genes: Tepidimicrobiaceae_MAG_06__testmultiplegenomes.RAST.CDS.1657

2. L-Aspartate-4-semialdehyde:NADP+ oxidoreductase (phosphorylating), EC 1.2.1.11
   NADPH + H+ + 4-Phospho-L-aspartate -> NADP + Phosphate + L-Aspartate4-semialdehyde  (cytosol_0)
   Genes: Tepidimicrobiaceae_MAG_06__testmultiplegenomes.RAST.CDS.1656

3. L-Homoserine:NAD+ oxidoreductase, EC 1.1.1.3
   NAD + L-Homoserine <-> NADH + H+ + L-Aspartate4-semialdehyde  (cytosol_0)
   Genes: Tepidimicrobiaceae_MAG_06__testmultiplegenomes.RAST.CDS.1246

4. L-Homoserine:NADP+ oxidoreductase, EC 1.1.1.3
   NADP + L-Homoserine <-> NADPH + H+ + L-Aspartate4-semialdehyde  (cytosol_0)
   Genes: Tepidimicrobiaceae_MAG_06__testmultiplegenomes.RAST.CDS.1246

5. 3-Phospho-D-glycerate:NAD+ 2-oxidoreductase, EC 1.1.1.95
   NAD + 3-Phosphoglycerate <-> NADH + H+ + 3-Phosphonooxypyruvate  (cytosol_0)
   Genes: Tepidimicrobiaceae_MAG_06__testmultiplegenomes.RAST.CDS.1698 or Tepidimicrobiaceae_MAG_06__testmultiplegenomes.RAST.CDS.1922

6. L-Threonine:NAD+ oxidoreductase, EC 1.1.1.103
   NAD + L-Threonine <-> NADH + H+ + L-2-Amino-acetoacetate  (cytosol_0)
   Genes: Tepidimicrobiaceae_MAG_06__testmultiplegenomes.RAST.CDS.465

7. D-serine ammonia-lyase, EC 4.3.1.18
   D-Serine -> NH3 + Pyruvate  (cytosol_0)
   Genes: Tepidimicrobiaceae_MAG_06__testmultiplegenomes.RAST.CDS.60

8. L threonine acetaldehyde lyase glycine forming, EC 4.1.2.5
   L-Threonine <-> Glycine + Acetaldehyde  (cytosol_0)
   Genes: Tepidimicrobiaceae_MAG_06__testmultiplegenomes.RAST.CDS.110

9. 5,10-Methylenetetrahydrofolate:glycine hydroxymethyltransferase, EC 2.1.2.1
   H2O + Glycine + 5-10-Methylenetetrahydrofolate <-> L-Serine + Tetrahydrofolate  (cytosol_0)
   Genes: Tepidimicrobiaceae_MAG_06__testmultiplegenomes.RAST.CDS.1018

10. L-serine ammonia-lyase, EC 4.2.1.13, 4.3.1.17, 4.3.1.19
   L-Serine -> NH3 + Pyruvate  (cytosol_0)
   Genes: Tepidimicrobiaceae_MAG_06__testmultiplegenomes.RAST.CDS.408 and Tepidimicrobiaceae_MAG_06__testmultiplegenomes.RAST.CDS.407

11. S aminomethyldihydrolipoylprotein 6S tetrahydrofolate aminomethyltransferase ammonia forming, EC 2.1.2.10
   Tetrahydrofolate + S-Aminomethyldihydrolipoylprotein -> NH3 + 5-10-Methylenetetrahydrofolate + Dihydrolipolprotein  (cytosol_0)
   Genes: Tepidimicrobiaceae_MAG_06__testmultiplegenomes.RAST.CDS.1855 and Tepidimicrobiaceae_MAG_06__testmultiplegenomes.RAST.CDS.1856

12. dihydrolipoylprotein:NAD+ oxidoreductase, EC 1.8.1.4
   NAD + Dihydrolipolprotein <-> NADH + H+ + Lipoylprotein  (cytosol_0)
   Genes: Tepidimicrobiaceae_MAG_06__testmultiplegenomes.RAST.CDS.760

13. glycine lipoylprotein oxidoreductase decarboxylating and acceptor aminomethylating, EC 1.4.4.2
   Glycine + H+ + Lipoylprotein -> CO2 + S-Aminomethyldihydrolipoylprotein  (cytosol_0)
   Genes: Tepidimicrobiaceae_MAG_06__testmultiplegenomes.RAST.CDS.761 or (Tepidimicrobiaceae_MAG_06__testmultiplegenomes.RAST.CDS.762 or Tepidimicrobiaceae_MAG_06__testmultiplegenomes.RAST.CDS.1857)

14. L-Allothreonine acetaldehyde-lyase, EC 4.1.2.48, 4.1.2.49, 4.1.2.5
   L-Allothreonine <-> Glycine + Acetaldehyde  (cytosol_0)
   Genes: Tepidimicrobiaceae_MAG_06__testmultiplegenomes.RAST.CDS.110

15. Acetyl CoA glycine C acetyltransferase, EC 2.3.1.29
   Acetyl-CoA + Glycine -> CoA + L-2-Amino-acetoacetate  (cytosol_0)
   Genes: Tepidimicrobiaceae_MAG_06__testmultiplegenomes.RAST.CDS.1315

16. Succinyl-CoA:glycine C-succinyl-transferase(decarboxylating), EC 2.3.1.37
   Glycine + Succinyl-CoA + H+ -> CoA + 5-Aminolevulinate + CO2  (cytosol_0)
   Genes: unknown gene

Subsystem: Glycine, serine and threonine metabolism